Glycolysis/Gluconeogenesis in an organism or community that the file does not name
Subsystem of sve_target_model_sco_complete (kaist-sbml/gem), a genome-scale metabolic model of an organism or community that the file does not name. It holds 21 reactions and 40 genes.

- D-Glycerate 2-phosphate ⇌ H2O + Phosphoenolpyruvate in the cytoplasm. enolase (EC 4.2.1.11), encoded by SVEN_RS29970 or SVEN_RS14330.
- H+ + ADP + Phosphoenolpyruvate → Pyruvate + ATP in the cytoplasm. pyruvate kinase (EC 2.7.1.40), encoded by SVEN_RS25180 or SVEN_RS08065.
- Nicotinamide adenine dinucleotide + Pyruvate + Coenzyme A → CO2 + Acetyl-CoA + Nicotinamide adenine dinucleotide - reduced in the cytoplasm. pyruvate dehydrogenase (EC 1.2.1, 1.2.1.51, 1.2.4.1), encoded by SVEN_RS09070 or SVEN_RS10730 or SVEN_RS09070 or SVEN_RS10730 or (SVEN_RS34225 and SVEN_RS34090 and SVEN_RS18435 and SVEN_RS17720 and SVEN_RS17805) or SVEN_RS22785 or SVEN_RS00720 or SVEN_RS09055 or SVEN_RS18435.
- ATP + Pyruvate + Phosphate → Diphosphate + H+ + Phosphoenolpyruvate + AMP in the cytoplasm. Pyruvate,phosphate dikinase (EC 2.7.9.1), encoded by SVEN_RS11245.
- D-Fructose 1-phosphate ⇌ D-Glyceraldehyde + Dihydroxyacetone phosphate in the cytoplasm. D-Fructose 1-phosphate D-glyceraldehyde-3-phosphate-lyase (EC 4.1.2.13), encoded by SVEN_RS16880.
- D-Fructose 1,6-bisphosphate ⇌ Dihydroxyacetone phosphate + Glyceraldehyde 3-phosphate in the cytoplasm. fructose-bisphosphate aldolase (EC 4.1.2.13), encoded by SVEN_RS16880.
- Dihydroxyacetone phosphate ⇌ Glyceraldehyde 3-phosphate in the cytoplasm. triose-phosphate isomerase (EC 5.3.1.1), encoded by SCO0578 or SVEN_RS07730.
- Nicotinamide adenine dinucleotide + Phosphate + Glyceraldehyde 3-phosphate ⇌ H+ + 3-Phospho-D-glyceroyl phosphate + Nicotinamide adenine dinucleotide - reduced in the cytoplasm. glyceraldehyde-3-phosphate dehydrogenase (EC 1.2.1.12, 1.2.1.59), encoded by SVEN_RS36365 or SVEN_RS07740 or SVEN_RS02190 or SVEN_RS36365 or SVEN_RS07740 or SVEN_RS02190.
- ATP + 3-Phospho-D-glycerate ⇌ ADP + 3-Phospho-D-glyceroyl phosphate in the cytoplasm. phosphoglycerate kinase (EC 2.7.2.3), encoded by SVEN_RS07735.
- D-Glucose + ATP → ADP + D-Glucose 6-phosphate + H+ in the cytoplasm. glucokinase (D-glucose:ATP) (EC 2.7.1.1, 2.7.1.2), encoded by SVEN_RS08780 or SVEN_RS30385 or SVEN_RS20030 or SVEN_RS03465 or SVEN_RS34130.
- D-Glucose 6-phosphate ⇌ D-Fructose 6-phosphate in the cytoplasm. glucose-6-phosphate isomerase (EC 5.3.1.9), encoded by SVEN_RS07710.
- ATP + D-Fructose 6-phosphate → H+ + D-Fructose 1,6-bisphosphate + ADP in the cytoplasm. phosphofructokinase (EC 2.7.1.11), encoded by SVEN_RS25195 or SVEN_RS03980 or SVEN_RS25195 or SVEN_RS03980.
- H2O + D-Fructose 1,6-bisphosphate → Phosphate + D-Fructose 6-phosphate in the cytoplasm. fructose-bisphosphatase (EC 3.1.3.11), encoded by SVEN_RS23415.
- D-Glycerate 2-phosphate ⇌ 3-Phospho-D-glycerate in the cytoplasm. phosphoglycerate mutase (EC 5.4.2.1, 5.4.2.11, 5.4.2.12), encoded by SVEN_RS11605 or SCO6818.
- Glycogen → branching glycogen in the cytoplasm. 1,4-alpha-glucan branching enzyme (glycogen -> bglycogen) (EC 2.4.1.18), encoded by SVEN_RS25275.
- Phosphate + branching glycogen → D-Glucose 1-phosphate in the cytoplasm. glycogen phosphorylase (EC 2.4.1.1), encoded by SVEN_RS25325.
- ATP + D-Glucose 1-phosphate + H+ → ADPglucose + Diphosphate in the cytoplasm. glucose-1-phosphate adenylyltransferase (EC 2.7.7.27), encoded by SCO0961.
- ADPglucose → Glycogen + ADP + H+ in the cytoplasm. glycogen synthase (ADPGlc) (EC 2.4.1.21), encoded by SCO0962.
- Phosphate + Glycogen → D-Glucose 1-phosphate in the cytoplasm. glycogen phosphorylase, encoded by SVEN_RS25325.
- CTP + D-Glucose 1-phosphate + H+ → Diphosphate + CDP-glucose in the cytoplasm. glucose-1-phosphate cytidylyltransferase, encoded by SVEN_RS35590.
- branching glycogen → Glycogen in the cytoplasm. glycogen debranching enzyme (bglycogen -> glycogen) (EC 2.4.1.18), encoded by SVEN_RS25365 or SVEN_RS29270 or SVEN_RS25365 or SVEN_RS29270.

Genes: SVEN_RS29970, SVEN_RS14330, SVEN_RS16880, SVEN_RS23415, SVEN_RS36365, SVEN_RS07740, SVEN_RS02190, SVEN_RS25275, SVEN_RS25325, SCO0962, SVEN_RS25365, SVEN_RS29270, SCO0961, SVEN_RS35590, SVEN_RS08780, SVEN_RS30385, SVEN_RS20030, SVEN_RS03465, SVEN_RS34130, SVEN_RS09070, SVEN_RS10730, SVEN_RS34225, SVEN_RS34090, SVEN_RS18435, SVEN_RS17720, SVEN_RS17805, SVEN_RS22785, SVEN_RS00720, SVEN_RS09055, SVEN_RS25195, SVEN_RS03980, SVEN_RS07710, SVEN_RS07735, SVEN_RS11605, SCO6818, SVEN_RS11245, SVEN_RS25180, SVEN_RS08065, SCO0578, SVEN_RS07730